Phenylalanine metabolism in an organism or community that the file does not name
Subsystem of SRR9220391.asm1 (Gibbons-Lab/2021_microbiome_course_data), a genome-scale metabolic model of an organism or community that the file does not name. It holds 4 reactions and 8 genes.
The model file names no subsystems; reactions are grouped by the subsystem or pathway that their identifiers have in BiGG, VMH, KEGG or MetaCyc, so a group may be only a fragment of its pathway.

reaction | equation | compartment | EC | gene rule | PMID
Phenethylamine oxidase | H2O + O2 + Phenethylamine -> Hydrogen peroxide + Ammonium + Phenylacetaldehyde | cytosol | 1.4.3.21, 1.4.3.22, 1.4.3.4, 1.4.3.6 | k141_59_19 | -
Phenylacetyl-CoA oxygenase/reductase | Hydrogen + O2 + Phenylacetyl-CoA -> 1,2-Dihydroxy-1,2-dihydrophenylacetyl-CoA | cytosol | - | k141_7_2 and k141_7_3 and k141_7_4 and k141_7_5 and k141_7_6 | -
D Amino acid dehydrogenase  phe D | FAD + H2O + D-phenylalanine + 2 H+ -> FADH2 + Ammonium + Phenylpyruvate | cytosol | - | k141_66_49 | -
Phenylpyruvate:oxygen oxidoreductase (hydroxylating,decarboxylating) | O2 + Phenylpyruvate -> 2-Hydroxyphenylacetate + CO2 | cytosol | 1.13.11.27 | k141_79_14 | -